Bacterial secretion system - Bifidobacterium longum subsp. longum JCM 1217
KEGG pathway blm03070
Organism: Bifidobacterium longum subsp. longum JCM 1217 (Prokaryotes > Bacteria > Actinomycetota > Bifidobacterium)
Projected from a reference pathway through KEGG orthologs, so not all of it need apply to this organism.
Class: Environmental Information Processing > Membrane transport

[Genes]
* BLLJ_0955: putative preprotein translocase subunit SecE [K03073]
* BLLJ_1743: preprotein translocase subunit SecE [K03073]
* BLLJ_0953: putative preprotein translocase subunit SecG [K03075]
* BLLJ_1102: preprotein translocase subunit SecG [K03075]
* BLLJ_1661: preprotein translocase subunit SecY [K03076]
* BLLJ_1083: conserved hypothetical protein [K03210]
* BLLJ_1929: conserved hypothetical protein [K03217]
* BLLJ_1185: preprotein translocase subunit SecA [K03070; EC 7.4.2.8]
* BLLJ_0197: signal recognition particle-docking protein [K03110]
* BLLJ_0309: signal recognition particle protein [K03106; EC 3.6.5.4]
* BLLJ_0088: putative translocase TatA [K03116]
* BLLJ_0086: putative translocase TatB [K03117]
* BLLJ_0087: putative translocase TatC [K03118]
